CP073105 (sDiegoMart/coralme): genome-scale metabolic model of an organism or community that the file does not name
File CP073105.mat in the GitHub repository sDiegoMart/coralme.

The model has 1629 reactions, 1648 metabolites and 849 genes. Metabolites by compartment: cytosol 1087, periplasm 286, extracellular space 275.
The model file names no subsystems; reactions are grouped by the subsystem or pathway that their identifiers have in BiGG, VMH, KEGG or MetaCyc, so a group may be only a fragment of its pathway.

Subsystems (reactions, genes):
- Exchange and demand reactions: 243, 0
- Cofactor and Prosthetic Group Biosynthesis: 121, 111
- Transport, Inner Membrane: 120, 84
- Glycerophospholipid metabolism: 120, 16
- Transport, Outer Membrane Porin: 109, 4
- Cell Envelope Biosynthesis: 107, 38
- Reactions with no subsystem: 106, 79
- Nucleotide Salvage Pathway: 67, 40
- Transport: 44, 60
- Membrane Lipid Metabolism: 40, 23
- Transport, Outer Membrane: 33, 13
- Alternate Carbon Metabolism: 31, 31
- Arginine and proline metabolism: 31, 32
- Inorganic Ion Transport and Metabolism: 31, 30
- Murein Recycling: 25, 15
- Purine and Pyrimidine Biosynthesis: 21, 19
- PHAs Metabolism: 21, 1
- Tyrosine, Tryptophan, and Phenylalanine Metabolism: 19, 21
- Valine, leucine, and isoleucine metabolism: 17, 12
- Threonine and Lysine Metabolism: 15, 15
- Glycolysis / Gluconeogenesis: 15, 15
- Lipopolysaccharide Biosynthesis / Recycling: 14, 16
- Oxidative Phosphorylation: 13, 41
- Nitrogen metabolism: 12, 19
- Histidine metabolism: 12, 16
- Methionine Metabolism: 11, 11
- Cysteine Metabolism: 10, 13
- Pentose phosphate pathway: 10, 10
- Murein Biosynthesis: 10, 6
- Lysine metabolism: 9, 6
- Folate Metabolism: 9, 12
- Cofactor and Prosthetic Group Biosynthesis, Queuosine biosynthesis: 9, 3
- Alanine and Aspartate Metabolism: 8, 9
- Aromatic Compounds Degradation, B Ketoadipate pathway: 7, 9
- Citric Acid Cycle: 7, 9
- Glycine and Serine Metabolism: 7, 11
- Valine, leucine and isoleucine degradation: 7, 4
- Anaplerotic Reactions: 7, 6
- tRNA charging: 7, 7
- Pyruvate metabolism: 6, 7
- Iron uptake and metabolism: 6, 5
- Glutamate metabolism: 6, 6
- Alternate Carbon and Nitrogen source, Amines and Polyamines Metabolism: 4, 8
- Methylglyoxal Metabolism: 3, 3
- Butanoate metabolism: 3, 3
- Aromatic Compound degradation: 3, 2
- Fatty acid activation: 3, 4
- Tyrosine metabolism: 3, 2
- Amino Acid Metabolism: 3, 2
- TCA cycle: 3, 4
- Vitamins and Cofactor Biosynthesis: 3, 4
- Ubiquinone and other terpenoid-quinone biosynthesis: 3, 2
- Glyoxylate Metabolism: 3, 3
- Cofactor and Prosthetic Group Biosynthesis, FeS clusters metabolism: 3, 4
- Alternate Carbon and Nitrogen source, Nucleotide Metabolism: 3, 3
- Glycolysis: 2, 2
- Folate biosynthesis: 2, 2
- Riboflavin metabolism: 2, 2
- Central Metabolism: 2, 3
- Fructose and mannose metabolism: 2, 2
- NAD Metabolism: 2, 3
- Biomass and maintenance functions: 2, 1
- Respiration: 2, 2
- Cofactor and Prosthetic Group Metabolism: 2, 6
- Cofactor and Prosthetic Group Biosynthesis, Porphyrin and Chlorophyll Metabolism: 2, 2
- C5-Branched dibasic acid metabolism: 2, 2
- Cysteine and methionine metabolism: 2, 1
- IMP Biosynthesis: 1, 2
- Sulfur metabolism: 1, 2
- Glycine, serine and threonine metabolism: 1, 1
- Nucleotide Metabolism: 1, 1
- Pyrimidine metabolism: 1, 1
- Fatty Acid Degradation: 1, 4
- Glycerolipid metabolism: 1, 1
- Glutathione metabolism: 1, 3
- Terpenoid backbone biosynthesis: 1, 1
- Fatty acid synthesis: 1, 4
- Propanoate metabolism: 1, 1
- Gluconeogenesis: 1, 1
- Vitamin B6 metabolism: 1, 1
- Pyridoxine Metabolism: 1, 1
- Nucleotides: 1, 2
- Glycine, serine, alanine, and threonine metabolism: 1, 2
- UREA CYCLE: 1, 8
- Transport, ABC system: 1, 5
- Benzoate degradation: 1, 1
- superoxide radicals degradation: 1, 1
- Cofactor biosynthesis: Vitamin B12: 1, 0
- Porphyrin and chlorophyll metabolism: 1, 1
- Sulfite metabolism: 1, 3
- ROS Detoxification: 1, 1
- Inositol Metabolism: 1, 1
- Vitamin B12 and protoheme metabolism: 1, 1
- ubiquinol-9 biosynthesis (prokaryotic): 1, 2
- Synthesis and degradation of ketone bodies: 1, 1
- Glyoxylate and dicarboxylate metabolism: 1, 3
- Selenocompound metabolism: 1, 1
- Energy Production and Conversion: 1, 1
- Transport, periplasmatic: 1, 0
- Nicotinate and nicotinamide metabolism: 1, 1
- Cell Envelope Biosynthesis, O antigen Biosynthesis: 1, 1
- Cell Envelope Biosynthesis, Lipid A Biosynthesis: 1, 2
- Aromatic Compounds Degradation, Homogentisate pathway: 1, 2
- Aromatic Acid Breakdown: 1, 0
- Starch and sucrose metabolism: 1, 1
- Redox Metabolism: 1, 2
- Amino sugar and nucleotide sugar metabolism: 1, 1
- Vitamins & Cofactor Biosynthesis: 1, 1
- Aromatic Compounds Degradation, Toluene Pathway: 1, 2

Biomass reaction Changed stoichiometry from original (RNA, Glycogen, Formula Wts), scaled: 70.4959 ATP + 0.188682 L-Glutamate + 66.0235 H2O + 0.000197197 Coenzyme A + 0.0440332 Phosphatidylethanolamine (dihexadecanoyl, n-C16:0) + 0.0186792 Phosphatidylethanolamine (dihexadec-9enoyl, n-C16:1) + 0.00190522 Phosphatidylethanolamine (dioctadecanoyl, n-C18:0) + 0.0627923 Phosphatidylethanolamine (dioctadec-11-enoyl, n-C18:1) + 0.011562 Phosphatidylglycerol (dihexadecanoyl, n-C16:0) + 0.00349713 Phosphatidylglycerol (dihexadec-9-enoyl, n-C16:1) + 0.000388243 Phosphatidylglycerol (dioctadecanoyl, n-C18:0) + 0.0106414 Phosphatidylglycerol (dioctadec-11-enoyl, n-C18:1) + 0.161058 GTP + 0.54511 L-Leucine + 0.23376 L-Aspartate + 0.511459 L-Alanine + 0.266984 L-Glutamine + 0.0442179 L-Cysteine + 0.243866 L-Serine + 0.185158 L-Threonine + 0.095543 L-Histidine + 0.000262925 Thiamine diphosphate + 0.161116 CTP + 0.0127329 DATP + 0.0250501 DGTP + 0.0760532 Putrescine + 0.367824 Glycine + 0.0904991 L-Methionine + 0.116304 L-Asparagine + 0.334718 L-Arginine + 0.22318 L-Proline + 0.12681 L-Lysine + 0.155476 L-Phenylalanine + 0.183382 L-Isoleucine + 0.0818728 UTP + 0.0250501 DCTP + 0.000262925 5,10-Methylenetetrahydrofolate + 0.0127329 DTTP + 0.0656049 L-Tryptophan + 0.300757 L-Valine + 0.111113 L-Tyrosine + 0.181524 Glycogen + 0.000262925 Ubiquinol-9 + 0.0629017 peptido_pa + 0.00125238 pe170cyc + 0.00278455 pe190cyc + 0.000729427 pg170cyc + 0.00145885 pg190cyc + 0.000494264 clpn170cyc + 0.000900876 clpn190cyc + 0.000262925 [2Fe-2S] iron-sulfur cluster + 0.0218083 Pseudomonas aeruginosa LPS core + KDO2-lipidA + 0.00723622 Cardiolipin (tetrahexadecanoyl, n-C16:0) + 0.00383481 Cardiolipin (tetrahexadec-9-enoyl, n-C16:1) + 0.000348176 Cardiolipin (tetraoctadecanoyl, n-C18:0) + 0.0109469 Cardiolipin (tetraoctadec-11-enoyl, n-C18:1) => 70.4139 ADP + 70.4139 Phosphate + 70.4139 H+ + 0.561556 Diphosphate

Biomass reaction Changed stoichiometry from original (RNA, Glycogen, Formula Wts), scaled: 70.4959 ATP + 0.188682 L-Glutamate + 66.0235 H2O + 0.000197197 Coenzyme A + 0.044065 Phosphatidylethanolamine (dihexadecanoyl, n-C16:0) + 0.0186926 Phosphatidylethanolamine (dihexadec-9enoyl, n-C16:1) + 0.0019066 Phosphatidylethanolamine (dioctadecanoyl, n-C18:0) + 0.0628377 Phosphatidylethanolamine (dioctadec-11-enoyl, n-C18:1) + 0.0115703 Phosphatidylglycerol (dihexadecanoyl, n-C16:0) + 0.00349966 Phosphatidylglycerol (dihexadec-9-enoyl, n-C16:1) + 0.000388524 Phosphatidylglycerol (dioctadecanoyl, n-C18:0) + 0.0106491 Phosphatidylglycerol (dioctadec-11-enoyl, n-C18:1) + 0.161058 GTP + 0.54511 L-Leucine + 0.23376 L-Aspartate + 0.511459 L-Alanine + 0.266984 L-Glutamine + 0.0442179 L-Cysteine + 0.243866 L-Serine + 0.185158 L-Threonine + 0.095543 L-Histidine + 0.161116 CTP + 0.0127329 DATP + 0.0250501 DGTP + 0.0760532 Putrescine + 0.367824 Glycine + 0.0904991 L-Methionine + 0.116304 L-Asparagine + 0.334718 L-Arginine + 0.22318 L-Proline + 0.12681 L-Lysine + 0.155476 L-Phenylalanine + 0.183382 L-Isoleucine + 0.0818728 UTP + 0.0250501 DCTP + 0.000262925 5,10-Methylenetetrahydrofolate + 0.0127329 DTTP + 0.0656049 L-Tryptophan + 0.300757 L-Valine + 0.111113 L-Tyrosine + 0.181524 Glycogen + 0.000262925 Ubiquinol-9 + 0.0629017 peptido_pa + 0.00125329 pe170cyc + 0.00278656 pe190cyc + 0.000729953 pg170cyc + 0.00145991 pg190cyc + 0.000494621 clpn170cyc + 0.000901526 clpn190cyc + 0.000262925 [2Fe-2S] iron-sulfur cluster + 0.0218083 Pseudomonas aeruginosa LPS core + KDO2-lipidA + 0.00724145 Cardiolipin (tetrahexadecanoyl, n-C16:0) + 0.00383758 Cardiolipin (tetrahexadec-9-enoyl, n-C16:1) + 0.000348428 Cardiolipin (tetraoctadecanoyl, n-C18:0) + 0.0109548 Cardiolipin (tetraoctadec-11-enoyl, n-C18:1) => 70.4139 ADP + 70.4139 Phosphate + 70.4139 H+ + 0.561556 Diphosphate